Path2Models BMID000000140594: Cysteine and methionine metabolism
Organism: Mycobacterium sp. (strain JDM601)
32 reactions and 40 genes.
The model assigns no subsystems; reactions are grouped by the KEGG pathway of their KEGG reaction, so a group may be only a fragment of its pathway. Arrows are two-way because the pipeline did not curate directions.

1. L-serine hydro-lyase (adding homocysteine; L-cystathionine-forming) (MNXR1363_i), EC 4.2.1.22
   H2O + L-cystathionine dizwitterion <-> homocysteine zwitterion + L-serine  (intracellular)
   Genes: JDM601_1023 or MetaCyc_GHLX_1040_MONOMER or MetaCyc_GHLX_1699_MONOMER or MetaCyc_GHLX_4009_MONOMER
   KEGG R01290

2. O4-succinyl-L-homoserine:hydrogen sulfide S-(3-amino-3-carboxypropyl)transferase (MNXR32404_i), EC 2.5.1.-, 2.5.1.48, 4.2.99.9
   O-succinyl-L-homoserinate(1-) + hydrogen sulfide <-> homocysteine zwitterion + succinate(2-)  (intracellular)
   Genes: JDM601_0369 or MetaCyc_GHLX_374_MONOMER
   KEGG R01288

3. 5-Methyltetrahydrofolate:L-homocysteine S-methyltransferase (MNXR3495_i), EC 2.1.1.13, 2.1.1.14
   L-methionine zwitterion + (6S)-5,6,7,8-tetrahydrofolate <-> homocysteine zwitterion + 5-methyltetrahydrofolate(2-)  (intracellular)
   Genes: JDM601_1775 or JDM601_1087 or JDM601_1449 or MetaCyc_GHLX_1806_MONOMER
   KEGG R00946

4. L-cystathionine L-homocysteine-lyase (deaminating; pyruvate-forming) (MNXR1361_i), EC 4.4.1.8
   H2O + L-cystathionine dizwitterion <-> homocysteine zwitterion + NH4(+) + pyruvate  (intracellular)
   Genes: JDM601_1233 or MetaCyc_GHLX_1042_MONOMER
   KEGG R01286

5. 5-Methyltetrahydropteroyltri-L-glutamate:L-homocysteine S-methyltransferase (MNXR7613_i), EC 2.1.1.14
   homocysteine zwitterion + 5-methyltetrahydropteroyltri-L-glutamate(4-) <-> tetrahydropteroyltri-L-glutamate(4-) + L-methionine zwitterion  (intracellular)
   Genes: JDM601_1087 or JDM601_1449 or JDM601_1775 or MetaCyc_GHLX_1104_MONOMER or MetaCyc_GHLX_1476_MONOMER
   KEGG R04405

6. ATP:L-methionine S-adenosyltransferase (MNXR3487_i), EC 2.5.1.6
   H2O + ATP + L-methionine zwitterion <-> diphosphate(3-) + S-adenosyl-L-methionine + phosphate  (intracellular)
   Genes: JDM601_2302 or MetaCyc_GHLX_2338_MONOMER
   KEGG R00177

7. S-Adenosyl-L-methionine:L-homocysteine S-methyltransferase (MNXR2929_i), EC 2.1.1.-, 2.1.1.10
   H(+) + S-adenosyl-L-homocysteine + L-methionine zwitterion <-> homocysteine zwitterion + S-adenosyl-L-methionine  (intracellular)
   Genes: JDM601_1449 or JDM601_1087 or JDM601_1775 or MetaCyc_GHLX_1476_MONOMER
   KEGG R00650

8. S-Adenosyl-L-homocysteine hydrolase (MNXR578_i), EC 3.3.1.1
   S-adenosyl-L-homocysteine + H2O <-> homocysteine zwitterion + adenosine  (intracellular)
   Genes: JDM601_2988 or MetaCyc_GHLX_3032_MONOMER
   KEGG R00192

9. O-acetyl-L-homoserine:hydrogen sulfide S-(3-amino-3-carboxypropyl)transferase (MNXR30666_i), EC 2.5.1.49, 4.2.99.10, 4.2.99.8
   O-acetyl-L-homoserine zwitterion + hydrogen sulfide <-> homocysteine zwitterion + acetate  (intracellular)
   Genes: JDM601_3189 or MetaCyc_GHLX_3233_MONOMER
   KEGG R01287

10. O3-acetyl-L-serine:hydrogen-sulfide 2-amino-2-carboxyethyltransferase (MNXR30965_i), EC 2.5.1.47, 2.5.1.49, 2.5.1.65, 4.2.99.8
   acetate + L-cysteine zwitterion <-> O-acetyl-L-serine zwitterion + hydrogen sulfide  (intracellular)
   Genes: JDM601_1669 or JDM601_3963 or MetaCyc_GHLX_1699_MONOMER or MetaCyc_GHLX_4009_MONOMER
   KEGG R00897

11. acetyl-CoA:L-serine O-acetyltransferase (MNXR4808_i), EC 2.3.1.30
   CoA + O-acetyl-L-serine zwitterion <-> acetyl-CoA(4-) + L-serine  (intracellular)
   Genes: JDM601_1668 or MetaCyc_GHLX_1698_MONOMER
   KEGG R00586

12. Acetyl-CoA:L-homoserine O-acetyltransferase (MNXR3046_i), EC 2.3.1.31
   CoA + O-acetyl-L-homoserine zwitterion <-> acetyl-CoA(4-) + L-homoserine zwitterion  (intracellular)
   Genes: JDM601_3190 or MetaCyc_GHLX_3234_MONOMER
   KEGG R01776

13. L-Homoserine:NAD+ oxidoreductase (MNXR3044_i), EC 1.1.1.3
   H(+) + NADH(2-) + L-aspartate 4-semialdehyde <-> L-homoserine zwitterion + NAD(+)  (intracellular)
   Genes: JDM601_1293
   KEGG R01773

14. L-homoserine:NADP+ oxidoreductase (MNXR3045_i), EC 1.1.1.3
   H(+) + L-aspartate 4-semialdehyde + NADPH <-> L-homoserine zwitterion + NADP(+)  (intracellular)
   Genes: JDM601_1293 or MetaCyc_GHLX_1311_MONOMER
   KEGG R01775

15. L-Aspartate-4-semialdehyde:NADP+ oxidoreductase (phosphorylating) (MNXR832_i), EC 1.2.1.11
   H(+) + 4-phosphonato-L-aspartic acid(2-) + NADPH <-> L-aspartate 4-semialdehyde + NADP(+) + phosphate  (intracellular)
   Genes: JDM601_3990 or MetaCyc_GHLX_4037_MONOMER
   KEGG R02291

16. O3-Acetyl-L-serine acetate-lyase (adding hydrogen sulfide) (MNXR1354_i), EC 2.5.1.47, 2.5.1.48
   H(+) + S-sulfo-L-cysteine + acetate <-> trioxidosulfanidosulfate(1-) + O-acetyl-L-serine zwitterion  (intracellular)
   Genes: MetaCyc_GHLX_1699_MONOMER or MetaCyc_GHLX_4009_MONOMER
   KEGG R03132

17. 3-Mercaptopyruvate:cyanide sulfurtransferase (MNXR5885_i), EC 2.8.1.2
   pyruvate + trioxidosulfanidosulfate(1-) <-> 3-mercaptopyruvate + HSO(3)(-)  (intracellular)
   Genes: JDM601_1560 or JDM601_3043 or JDM601_3545
   KEGG R03105

18. O-acetyl-L-homoserine acetate-lyase (L-homocysteine forming) (MNXR14935_i), EC 2.5.1.49
   H(+) + thioredoxin + trioxidosulfanidosulfate(1-) + O-acetyl-L-homoserine zwitterion <-> homocysteine zwitterion + thioredoxin disulfide + acetate + HSO(3)(-)  (intracellular)
   Genes: JDM601_3189
   KEGG R02026

19. O-Acetyl-L-homoserine succinate-lyase (adding cysteine) (MNXR3488_i), EC 2.5.1.48, 2.5.1.49, 4.2.99.9
   H(+) + acetate + L-cystathionine dizwitterion <-> L-cysteine zwitterion + O-acetyl-L-homoserine zwitterion  (intracellular)
   Genes: MetaCyc_GHLX_1042_MONOMER
   KEGG R03217

20. L-Cysteine hydrogen-sulfide-lyase (deaminating; pyruvate-forming) (MNXR32753_i), EC 4.1.99.1, 4.4.1.1, 4.4.1.8
   H2O + L-cysteine zwitterion <-> H(+) + NH4(+) + pyruvate + hydrogen sulfide  (intracellular)
   Genes: JDM601_1233
   KEGG R00782

21. L-Cystine L-Cysteine-lyase (deaminating) (MNXR1351_i), EC 4.4.1.1, 4.4.1.8
   H2O + L-cystine zwitterion <-> NH4(+) + pyruvate + 3-disulfanyl-L-alanine zwitterion  (intracellular)
   Genes: JDM601_1233
   KEGG R02408

22. O-Succinyl-L-homoserine succinate-lyase (deaminating; 2-oxobutanoate-forming) (MNXR4845_i), EC 2.5.1.48, 4.2.99.9
   H(+) + H2O + O-succinyl-L-homoserinate(1-) <-> 2 H(+) + NH4(+) + 2-oxobutanoate + succinate(2-)  (intracellular)
   Genes: MetaCyc_GHLX_1042_MONOMER
   KEGG R00999

23. L-cystathionine cysteine-lyase (deaminating; 2-oxobutanoate-forming) (MNXR1358_i), EC 4.4.1.1
   H2O + L-cystathionine dizwitterion <-> NH4(+) + 2-oxobutanoate + L-cysteine zwitterion  (intracellular)
   Genes: MetaCyc_GHLX_1699_MONOMER
   KEGG R01001

24. O-Succinyl-L-homoserine succinate-lyase (adding cysteine) (MNXR4843_i), EC 2.5.1.48, 4.2.99.9
   H(+) + succinate(2-) + L-cystathionine dizwitterion <-> L-cysteine zwitterion + O-succinyl-L-homoserinate(1-)  (intracellular)
   Genes: MetaCyc_GHLX_1042_MONOMER
   KEGG R03260

25. Trimethylaminoacetate:L-homosysteine S-methyltransferase (MNXR949_i), EC 2.1.1.5
   homocysteine zwitterion + betaine <-> N,N-dimethylglycine zwitterion + L-methionine zwitterion  (intracellular)
   Genes: JDM601_1087 or JDM601_1449 or JDM601_1775
   KEGG R02821

26. N-Formyl-L-methionine amidohydrolase (MNXR7341_i), EC 3.5.1.31
   H2O + N-formyl-L-methioninate <-> formate + L-methionine zwitterion  (intracellular)
   Genes: MetaCyc_GHLX_408_MONOMER
   KEGG R00653

27. S-(5-deoxy-D-ribos-5-yl)-L-homocysteine homocysteine-lyase [(4S)-4,5-dihydroxypentan-2,3-dione-forming] (MNXR4623_i), EC 4.4.1.21
   homocysteine zwitterion + (S)-4,5-dihydroxypentane-2,3-dione <-> S-(5-deoxy-D-ribos-5-yl)-L-homocysteine zwitterion  (intracellular)
   KEGG R01291

28. S-Adenosyl-L-homocysteine homocysteinylribohydrolase (MNXR579_i), EC 3.2.2.9
   adenine + S-(5-deoxy-D-ribos-5-yl)-L-homocysteine zwitterion <-> S-adenosyl-L-homocysteine + H2O  (intracellular)
   KEGG R00194

29. ATP:L-aspartate 4-phosphotransferase (MNXR861_i), EC 2.7.2.4
   ATP + L-aspartate(1-) <-> 4-phosphonato-L-aspartic acid(2-) + ADP  (intracellular)
   Genes: JDM601_3991 or MetaCyc_GHLX_4038_MONOMER
   KEGG R00480

30. S-methyl-5'-thioadenosine:phosphate S-methyl-5-thio-alpha-D-ribosyl-transferase (MNXR3639_i), EC 2.4.2.28
   adenine + S-methyl-5-thio-alpha-D-ribose 1-phosphate(2-) <-> 5'-S-methyl-5'-thioadenosine + phosphate  (intracellular)
   Genes: JDM601_0533 or MetaCyc_GHLX_537_MONOMER
   KEGG R01402

31. 5-Methylthio-5-deoxy-D-ribose-1-phosphate ketol-isomerase (MNXR3650_i), EC 5.3.1.23
   S-methyl-5-thio-alpha-D-ribose 1-phosphate(2-) <-> S-methyl-5-thio-D-ribulose 1-phosphate(2-)  (intracellular)
   KEGG R04420

32. L-cysteate:2-oxoglutarate aminotransferase (MNXR31786_i), EC 2.6.1.1
   2-oxoglutarate + L-cysteate(1-) <-> 3-sulfonatopyruvate(2-) + L-glutamate  (intracellular)
   Genes: MetaCyc_GHLX_334_MONOMER or MetaCyc_GHLX_3768_MONOMER
   KEGG R02433